Pathway: Butanoate metabolism - Hydrogenophaga sp. BPS33
KEGG pathway hyn00650
Organism: Hydrogenophaga sp. BPS33 (Prokaryotes > Bacteria > Betaproteobacteria > Hydrogenophaga)
Genes are placed on KEGG's reference pathway by orthology. The organism may not use every step.
Class: Metabolism > Carbohydrate metabolism

GABA (gamma-Aminobutyrate) shunt (module M00027, partly present)
(1) L-Glutamate => 4-Aminobutanoate. Reaction R00261. No gene is listed for this step.
(2) 4-Aminobutanoate <=> Succinate semialdehyde. 4-Aminobutanoate + 2-Oxoglutarate <=> Succinate semialdehyde + L-Glutamate (R01648, EC 2.6.1.19). Catalysed by 4-aminobutyrate aminotransferase: gabT (F9K07_01110), F9K07_03840.
(3) Succinate semialdehyde => Succinate. Succinate semialdehyde + NAD+ + H2O <=> Succinate + NADH + H+ (R00713, EC 1.2.1.16). Catalysed by succinate-semialdehyde dehydrogenase / glutarate-semialdehyde dehydrogenase: F9K07_01505, F9K07_03035, F9K07_03845, F9K07_07155, F9K07_12015. Alternatively: Succinate semialdehyde + NADP+ + H2O <=> Succinate + NADPH + H+ (R00714, EC 1.2.1.16, 1.2.1.79). Catalysed by succinate-semialdehyde dehydrogenase / glutarate-semialdehyde dehydrogenase: F9K07_01505, F9K07_03035, F9K07_03845, F9K07_07155, F9K07_12015.

Ketone body biosynthesis, acetyl-CoA => acetoacetate/3-hydroxybutyrate/acetone (module M00088, partly present)
(1) Acetyl-CoA <=> Acetoacetyl-CoA. 2 Acetyl-CoA <=> CoA + Acetoacetyl-CoA (R00238, EC 2.3.1.9). Catalysed by acetyl-CoA C-acetyltransferase: F9K07_02645, F9K07_03150, F9K07_03920, F9K07_04845, F9K07_06790, F9K07_08235, F9K07_10765, F9K07_12110, F9K07_13555, F9K07_13670, F9K07_21670, F9K07_22105, F9K07_22225, F9K07_24720, F9K07_26065.
(2) Acetoacetyl-CoA + Acetyl-CoA => (S)-3-Hydroxy-3-methylglutaryl-CoA. Reaction R01978. No gene is listed for this step.
(3) (S)-3-Hydroxy-3-methylglutaryl-CoA => Acetoacetate + Acetyl-CoA. (S)-3-Hydroxy-3-methylglutaryl-CoA <=> Acetyl-CoA + Acetoacetate (R01360, EC 4.1.3.4). Catalysed by hydroxymethylglutaryl-CoA lyase: F9K07_04005, F9K07_08015, F9K07_15880, F9K07_21905, F9K07_27610.
(4) Acetoacetate <=> (R)-3-Hydroxybutanoate. (R)-3-Hydroxybutanoate + NAD+ <=> Acetoacetate + NADH + H+ (R01361, EC 1.1.1.30). Catalysed by 3-hydroxybutyrate dehydrogenase: F9K07_12885.
(5) From the product of step 3: Acetoacetate => Acetone. Reaction R01366. No gene is listed for this step.

Further reactions
- Acetoacetate <=> Acetoacetyl-CoA. Succinyl-CoA + Acetoacetate <=> Succinate + Acetoacetyl-CoA (R00410, EC 2.8.3.5). Catalysed by 3-oxoacid CoA-transferase subunit A: F9K07_19110; 3-oxoacid CoA-transferase subunit B: F9K07_19105.
- Acetoacetate => Acetoacetyl-CoA. ATP + Acetoacetate + CoA <=> AMP + Diphosphate + Acetoacetyl-CoA (R01357, EC 6.2.1.16). Catalysed by acetoacetyl-CoA synthetase: F9K07_01270.
- Succinate <=> Fumarate. Quinone + Succinate <=> Hydroquinone + Fumarate (R02164, EC 1.3.5.1). Catalysed by succinate dehydrogenase flavoprotein subunit: F9K07_09675; succinate dehydrogenase iron-sulfur subunit: F9K07_09670, F9K07_14955; succinate dehydrogenase cytochrome b subunit: sdhC (F9K07_09685); succinate dehydrogenase membrane anchor subunit: sdhD (F9K07_09680).
- (R)-Malate <=> Pyruvate. (R)-Malate + NAD+ <=> Pyruvate + CO2 + NADH + H+ (R00215, EC 1.1.1.83). Catalysed by tartrate dehydrogenase/decarboxylase / D-malate dehydrogenase: F9K07_12410.
- Pyruvate => (S)-2-Acetolactate. (S)-2-Acetolactate + CO2 <=> 2 Pyruvate (R00226, EC 2.2.1.6). Catalysed by acetolactate synthase I/II/III large subunit: F9K07_00400, ilvB (F9K07_00485), F9K07_03170, F9K07_05030, F9K07_06365, F9K07_07125, F9K07_08025, F9K07_08185, F9K07_11740, F9K07_16190, F9K07_17785, F9K07_21660; acetolactate synthase I/III small subunit: ilvN (F9K07_16185).
- (R)-Acetoin <=> (R,R)-Butane-2,3-diol. (R,R)-Butane-2,3-diol + NAD+ <=> (R)-Acetoin + NADH + H+ (R02946, EC 1.1.1.4). Catalysed by meso-butanediol dehydrogenase / (S,S)-butanediol dehydrogenase / diacetyl reductase: F9K07_06180; alcohol / (R,R)-butanediol / aldehyde dehydrogenase: F9K07_06530.
- Diacetyl => (R)-Acetoin. (R)-Acetoin + NAD+ <=> Diacetyl + NADH + H+ (R02855, EC 1.1.1.303). Catalysed by meso-butanediol dehydrogenase / (S,S)-butanediol dehydrogenase / diacetyl reductase: F9K07_06180.
- Diacetyl => (S)-Acetoin. Diacetyl + NADH + H+ <=> (S)-Acetoin + NAD+ (R09078, EC 1.1.1.304). Catalysed by meso-butanediol dehydrogenase / (S,S)-butanediol dehydrogenase / diacetyl reductase: F9K07_06180.
- (S)-Acetoin <=> (S,S)-Butane-2,3-diol. (S,S)-Butane-2,3-diol + NAD+ <=> (S)-Acetoin + NADH + H+ (R03707, EC 1.1.1.76). Catalysed by meso-butanediol dehydrogenase / (S,S)-butanediol dehydrogenase / diacetyl reductase: F9K07_06180.
- Butanal => Butanoyl-CoA. Butanal + CoA + NAD+ <=> Butanoyl-CoA + NADH + H+ (R01172, EC 1.2.1.10, 1.2.1.87). Catalysed by acetaldehyde/propanal dehydrogenase: F9K07_02770, F9K07_11455.
- Butanoyl-CoA => Crotonoyl-CoA. Butanoyl-CoA + FAD <=> FADH2 + Crotonoyl-CoA (R01175, EC 1.3.8.1). Catalysed by butyryl-CoA dehydrogenase: F9K07_03930.
- Crotonoyl-CoA <=> (S)-3-Hydroxybutanoyl-CoA. (S)-3-Hydroxybutanoyl-CoA <=> Crotonoyl-CoA + H2O (R03026, EC 4.2.1.150, 4.2.1.17). Catalysed by enoyl-CoA hydratase: F9K07_05585, F9K07_24065; short-chain-enoyl-CoA hydratase: F9K07_00540, F9K07_02820, F9K07_05135, F9K07_15890, F9K07_16885; 3-hydroxyacyl-CoA dehydrogenase / enoyl-CoA hydratase / 3-hydroxybutyryl-CoA epimerase: F9K07_03155, F9K07_13550.
- (S)-3-Hydroxybutanoyl-CoA <=> Acetoacetyl-CoA. (S)-3-Hydroxybutanoyl-CoA + NAD+ <=> Acetoacetyl-CoA + NADH + H+ (R01975, EC 1.1.1.35). Catalysed by 3-hydroxyacyl-CoA dehydrogenase / enoyl-CoA hydratase / 3-hydroxybutyryl-CoA epimerase: F9K07_03155, F9K07_13550; 3-hydroxyacyl-CoA dehydrogenase: F9K07_02985, F9K07_05475, F9K07_06875, F9K07_14670, F9K07_22230.
- (S)-3-Hydroxybutanoyl-CoA <=> Acetoacetyl-CoA. (S)-3-Hydroxybutanoyl-CoA + NADP+ <=> Acetoacetyl-CoA + NADPH + H+ (R01976, EC 1.1.1.157). Catalysed by 3-hydroxybutyryl-CoA dehydrogenase: F9K07_05115, F9K07_05120, F9K07_05280, F9K07_14105.
- (S)-3-Hydroxybutanoyl-CoA <=> (R)-3-Hydroxybutanoyl-CoA (R03276, EC 5.1.2.3). Catalysed by 3-hydroxyacyl-CoA dehydrogenase / enoyl-CoA hydratase / 3-hydroxybutyryl-CoA epimerase: F9K07_03155, F9K07_13550.
- (R)-3-Hydroxybutanoyl-CoA <=> Acetoacetyl-CoA. (R)-3-Hydroxybutanoyl-CoA + NADP+ <=> Acetoacetyl-CoA + NADPH + H+ (R01977, EC 1.1.1.36). Catalysed by acetoacetyl-CoA reductase: phbB (F9K07_13675).
- (R)-3-Hydroxybutanoyl-CoA <=> Poly-beta-hydroxybutyrate. n (R)-3-Hydroxybutanoyl-CoA <=> Poly-beta-hydroxybutyrate + n CoA (R04254, EC 2.3.1.304). Catalysed by poly[(R)-3-hydroxyalkanoate] polymerase subunit PhaC: phaC (F9K07_13665).
- Poly-beta-hydroxybutyrate <=> (R)-3-((R)-3-Hydroxybutanoyloxy)butanoate. Poly-beta-hydroxybutyrate + H2O <=> Poly[(R)-3-hydroxybutanoate]x + (R)-3-((R)-3-Hydroxybutanoyloxy)butanoate (R05118, EC 3.1.1.75). Catalysed by poly(3-hydroxybutyrate) depolymerase: F9K07_13825, phaZ (F9K07_19600).
- 4-Hydroxybutanoic acid <=> Succinate semialdehyde. 4-Hydroxybutanoic acid + NAD+ <=> Succinate semialdehyde + NADH + H+ (R01644, EC 1.1.1.61). Catalysed by 4-hydroxybutyrate dehydrogenase: F9K07_14800.
- Maleic acid <=> Fumarate (R01087, EC 5.2.1.1). Catalysed by maleate isomerase: F9K07_21885.
- 2-Hydroxyglutarate <=> 2-Hydroxyglutaryl-CoA. Acetyl-CoA + 2-Hydroxyglutarate <=> Acetate + 2-Hydroxyglutaryl-CoA (R04000, EC 2.8.3.12). Catalysed by glutaconate CoA-transferase, subunit A: F9K07_26145; glutaconate CoA-transferase, subunit B: F9K07_26140.
- meso-2,3-Butanediol <=> (R)-Acetoin. meso-2,3-Butanediol + NAD+ <=> (R)-Acetoin + NADH + H+ (R10505, EC 1.1.1.-). Catalysed by meso-butanediol dehydrogenase / (S,S)-butanediol dehydrogenase / diacetyl reductase: F9K07_06180.
